One subsystem of AGORA2 Clostridium difficile NAP08, a genome-scale metabolic model of Clostridium difficile NAP08, version 2.01: 52 reactions and 28 genes.

- N-Acetyl-D-muramoyl-L-alanine + H2O → N-Acetyl-D-muramoate + L-alanine in the cytosol. N-acetylmuramoyl-L-alanine amidase (EC 3.5.1.28), encoded by (525259.3.peg.1384 and 525259.3.peg.1385) or 525259.3.peg.463 or 525259.3.peg.931. MetaNetX MNXR68350.
- L-alanine + ATP + UDP-N-acetylmuramate → ADP + H+ + phosphate + UDP-N-acetylmuramoyl-L-alanine in the cytosol. UDP-N-acetylmuramoyl-L-alanine synthetase (EC 6.3.2.8), encoded by 525259.3.peg.3553. MetaNetX MNXR55986.
- ATP + D-Glutamate + UDP-N-acetylmuramoyl-L-alanine → ADP + H+ + phosphate + UDP-N-acetylmuramoyl-L-alanyl-D-glutamate in the cytosol. UDP-N-acetylmuramoyl-L-alanyl-D-glutamate synthetase (EC 6.3.2.9), encoded by 525259.3.peg.678. MetaNetX MNXR5205.
- meso-2,6-Diaminoheptanedioate + ATP + UDP-N-acetylmuramoyl-L-alanyl-D-glutamate → ADP + H+ + phosphate + UDP-N-acetylmuramoyl-L-alanyl-D-gamma-glutamyl-meso-2,6-diaminopimelate in the cytosol. UDP-N-acetylmuramoyl-L-alanyl-D-glutamyl-meso-2,6-diaminopimelate synthetase (EC 6.3.2.13), encoded by 525259.3.peg.666. MetaNetX MNXR5186.
- D-Alanyl-D-alanine + ATP + UDP-N-acetylmuramoyl-L-alanyl-D-gamma-glutamyl-meso-2,6-diaminopimelate → ADP + H+ + phosphate + UDP-N-acetylmuramoyl-L-alanyl-D-glutamyl-meso-2,6-diaminopimeloyl-D-alanyl-D-alanine in the cytosol. UDP-N-acetylmuramoyl-L-alanyl-D-glutamyl-meso-2,6-diaminopimeloyl-D-alanyl-D-alanine synthetase (EC 6.3.2.15), encoded by 525259.3.peg.676. MetaNetX MNXR5251.
- Undecaprenyl phosphate + UDP-N-acetylmuramoyl-L-alanyl-D-glutamyl-meso-2,6-diaminopimeloyl-D-alanyl-D-alanine → Undecaprenyl-diphospho-N-acetylmuramoyl-L-alanyl-D-glutamyl-meso-2,6-diaminopimeloyl-D-alanyl-D-alanine + UMP in the cytosol. phospho-N-acetylmuramoyl-pentapeptide-transferase (meso-2,6-diaminopimelate) (EC 2.7.8.13), encoded by 525259.3.peg.677. MetaNetX MNXR4101.
- UDP-N-acetyl-alpha-D-glucosamine(2-) + Undecaprenyl-diphospho-N-acetylmuramoyl-L-alanyl-D-glutamyl-meso-2,6-diaminopimeloyl-D-alanyl-D-alanine → H+ + Undecaprenyl-diphospho-N-acetylmuramoyl-(N-acetylglucosamine)-L-ala-D-glu-meso-2,6-diaminopimeloyl-D-ala-D-ala + UDP in the cytosol. UDP-N-acetylglucosamine-N-acetylmuramyl-(pentapeptide)pyrophosphoryl-undecaprenol N-acetylglucosamine transferase (EC 2.4.1.227), encoded by 525259.3.peg.680. MetaNetX MNXR55985.
- Peptidoglycan polymer (n-1 subunits) + H+ + Undecaprenyl-diphospho-N-acetylmuramoyl-(N-acetylglucosamine)-L-ala-D-glu-meso-2,6-diaminopimeloyl-D-ala-D-ala → Peptidoglycan polymer (n subunits) + CO2 + Undecaprenyl diphosphate in the cytosol. Peptidoglycan subunit synthesis, encoded by 525259.3.peg.1815. MetaNetX MNXR67415.
- H2O + Undecaprenyl diphosphate → H+ + phosphate + Undecaprenyl phosphate in the cytosol. undecaprenyl-diphosphatase (EC 3.6.1.27), encoded by 525259.3.peg.1254 or 525259.3.peg.2719. MetaNetX MNXR55989.
- UDP-N-acetyl-alpha-D-glucosamine(2-) + Undecaprenyl phosphate → UMP + Undecaprenyl diphospho N-acetyl-glucosamine in the cytosol. UDP-N-acetylglucosamine:undecaprenylphosphate N-acetylglucosamine -1-phosphate transferase (EC 2.7.8.33), no gene assigned. MetaNetX MNXR81467.
- H2O + 30 UDP-N-acetyl-D-galactosamine(2-) + 30 UDPglucose ⇌ minor teichoic acid (acetylgalactosamine glucose phosphate, n=30) + 30 UDP + 30 UMP in the cytosol. Minor teichoic acid synthesis (n=30), no gene assigned. MetaNetX MNXR84311.
- 45 UDP-N-acetyl-D-galactosamine(2-) + 45 UDP-D-glucuronate ⇌ 45 H+ + teichuronic acid (GlcA + GalNac, 45 repeating unit) + 45 UDP + 45 UMP in the cytosol. teichuronic acid n=45 unlinked GalNAc-GlcA repeated, encoded by 525259.3.peg.1406 and 525259.3.peg.1408. MetaNetX MNXR67395.
- UDP-N-acetylmuramoyl-L-alanyl-gamma-D-glutamyl-L-lysyl-D-alanyl-D-alanine + Undecaprenyl phosphate → Undecaprenyl-diphospho-N-acetylmuramoyl-L-alanyl-gamma-D-glutamyl-L-lysyl-D-alanyl-D-alanine + UMP in the cytosol. phospho-N-acetylmuramoyl-pentapeptide-transferase (gamma-glutamate) (EC 2.7.8.13), encoded by 525259.3.peg.677. MetaNetX MNXR55822.
- Undecaprenyl-diphospho-N-acetylmuramoyl-L-alanyl-gamma-D-glutamyl-L-lysyl-D-alanyl-D-alanine + UDP-N-acetyl-alpha-D-glucosamine(2-) → H+ + Undecaprenyl-diphospho-N-acetylmuramoyl-(N-acetylglucosamine)-L-alanyl-gamma-D-glutamyl-L-lysyl-D-alanyl-D-alanine + UDP in the cytosol. UDP-N-acetylglucosamine-N-acetylmuramyl-(pentapeptide)pyrophosphoryl-undecaprenol N-acetylglucosamine transferase (EC 2.4.1.227), encoded by 525259.3.peg.680. MetaNetX MNXR55984.
- Peptidoglycan polymer (n-1 subunits) + Prenol-45n teichoic acid-alanine substituted ⇌ glycerol teichoic acid (n=45), linked, D-ala substituted + Undecaprenyl phosphate in the cytosol. Teichoic acid D-alanine substituted export, no gene assigned. MetaNetX MNXR28654.
- Peptidoglycan polymer (n-1 subunits) + Prenol-45n teichoic acid-glucose substituted ⇌ glycerol teichoic acid (n=45), linked, glucose substituted + Undecaprenyl phosphate in the cytosol. Teichoic acid glucose substituted export, no gene assigned. MetaNetX MNXR28653.
- Peptidoglycan polymer (n-1 subunits) + Prenol-45n teichoic acid ⇌ glycerol teichoic acid (n=45), linked, unsubstituted + Undecaprenyl phosphate in the cytosol. Teichoic acid unsubstituted export, no gene assigned. MetaNetX MNXR28652.
- N-Acetyl-beta-D-mannosaminyl-1,4-N-acetyl-D- glucosaminyldiphosphoundecaprenol + 45 CDPglycerol ⇌ 45 CMP + 45 H+ + Prenol-45n teichoic acid in the cytosol. CDP-glycerol polyglycerophosphate glycerophosphotransferase, no gene assigned. MetaNetX MNXR28650.
- 45 D-alanine + 45 ATP + Prenol-45n teichoic acid → 45 AMP + 45 H2O + 45 Diphosphate + Prenol-45n teichoic acid-alanine substituted in the cytosol. D-alanine-polyphosphoribitol ligase, encoded by 525259.3.peg.1327 and 525259.3.peg.1328 and 525259.3.peg.1329 and 525259.3.peg.1330. MetaNetX MNXR28649.
- Prenol-45n teichoic acid + 45 UDPglucose ⇌ 45 H+ + Prenol-45n teichoic acid-glucose substituted + 45 UDP in the cytosol. Polyglycerol-phosphate alpha-glucosyltransferase, no gene assigned. MetaNetX MNXR80491.
- Ethanolamine → Acetaldehyde + Ammonium in the cytosol. Ethanolamine ammonia-lyase (EC 4.3.1.7), encoded by 525259.3.peg.343 and 525259.3.peg.344. Rhea 15316; KEGG R00749; MetaNetX MNXR97968.
- Acetyl-CoA + D-Glucosamine 1-phosphate → N-Acetyl-D-glucosamine 1-phosphate + CoA + H+ in the cytosol. glucosamine-1-phosphate N-acetyltransferase (EC 2.3.1.157), encoded by 525259.3.3550_5_4.peg. MetaNetX MNXR2417.
- Glycerol 3-phosphate + fa6coa,Iso-C16:0 CoA Isohexadecanoyl-CoA ⇌ 1-hexadecanoyl-sn-glycerol 3-phosphate + CoA in the cytosol. Hexadecanoyl(palmitoyl)-glycerol-3-phosphate O-acyltransferase, encoded by 525259.3.peg.2560 and 525259.3.peg.699. MetaNetX MNXR80496.
- 1,2-Diisoheptadecanoyl-sn-glycerol + UDPglucose ⇌ H+ + Monoglucosyl-1,2 diisoheptadecanoylglycerol + UDP in the cytosol. isoheptadecanoyl-UDP-glucosyltransferase (monoglucosyl), encoded by 525259.3.peg.1463. MetaNetX MNXR80528.
- Monoglucosyl-1,2 diisoheptadecanoylglycerol + UDPglucose ⇌ Diglucosyl-1,2 diisoheptadecanoylglycerol + H+ + UDP in the cytosol. isoheptadecanoyl-UDP-glucosyltransferase (diglucosyl), encoded by 525259.3.peg.1463. MetaNetX MNXR80519.
- 1,2-Diisopentadecanoyl-sn-glycerol + UDPglucose ⇌ H+ + Monoglucosyl-1,2 diisopentadecanoylglycerol + UDP in the cytosol. isopentadecanoyl-UDP-glucosyltransferase (monoglucosyl), encoded by 525259.3.peg.1463. MetaNetX MNXR80531.
- Monoglucosyl-1,2 diisopentadecanoylglycerol + UDPglucose ⇌ Diglucosyl-1,2 diisopentadecanoylglycerol + H+ + UDP in the cytosol. isopentadecanoyl-UDP-glucosyltransferase (diglucosyl), encoded by 525259.3.peg.1463. MetaNetX MNXR80522.
- 1,2-Diisotetradecanoyl-sn-glycerol + UDPglucose ⇌ H+ + Monoglucosyl-1,2 diisotetradecanoylglycerol + UDP in the cytosol. isotetradecanoyl-UDP-glucosyltransferase (monoglucosyl), encoded by 525259.3.peg.1463. MetaNetX MNXR80530.
- Monoglucosyl-1,2 diisotetradecanoylglycerol + UDPglucose ⇌ Diglucosyl-1,2 diisotetradecanoylglycerol + H+ + UDP in the cytosol. isotetradecanoyl-UDP-glucosyltransferase (diglucosyl), encoded by 525259.3.peg.1463. MetaNetX MNXR80521.
- 1,2-Diisohexadecanoyl-sn-glycerol + UDPglucose ⇌ H+ + Monoglucosyl-1,2 diisohexadecanoylglycerol + UDP in the cytosol. isohexadecanoyl-UDP-glucosyltransferase (monoglucosyl), encoded by 525259.3.peg.1463. MetaNetX MNXR80533.
- Monoglucosyl-1,2 diisohexadecanoylglycerol + UDPglucose ⇌ Diglucosyl-1,2 diisohexadecanoylglycerol + H+ + UDP in the cytosol. isohexadecanoyl-UDP-glucosyltransferase (diglucosyl), encoded by 525259.3.peg.1463. MetaNetX MNXR80524.
- 1,2-Diacyl-sn-glycerol (ditetradecanoyl, n-C14:0) + UDPglucose ⇌ H+ + Monoglucosyl-1,2 dimyristoylglycerol + UDP in the cytosol. Myristoyl-UDP-glucosyltransferase monoglucosyl, encoded by 525259.3.peg.1463. MetaNetX MNXR80526.
- Monoglucosyl-1,2 dimyristoylglycerol + UDPglucose ⇌ Diglucosyl-1,2 dimyristoylglycerol + H+ + UDP in the cytosol. Myristoyl-UDP-glucosyltransferase diglucosyl, encoded by 525259.3.peg.1463. MetaNetX MNXR80517.
- D-Glucosamine 1-phosphate ⇌ D-Glucosamine 6-phosphate in the cytosol. phosphoglucosamine mutase (EC 5.4.2.10), encoded by 525259.3.3188_3.peg. MetaNetX MNXR4183.
- 1,2-Diacyl-sn-glycerol (dihexadecanoyl, n-C16:0) + UDPglucose ⇌ H+ + Monoglucosyl-1,2 dipalmitoylglycerol + UDP in the cytosol. Palmitoyl-UDP-glucosyltransferase monoglucosyl, encoded by 525259.3.peg.1463. MetaNetX MNXR80525.
- Monoglucosyl-1,2 dipalmitoylglycerol + UDPglucose ⇌ Diglucosyl-1,2 dipalmitoylglycerol + H+ + UDP in the cytosol. Palmitoyl-UDP-glucosyltransferase diglucosyl, encoded by 525259.3.peg.1463. MetaNetX MNXR80516.
- Glycerol 3-phosphate + Stearoyl-CoA (n-C18:0CoA) → 1-octadecanoyl-sn-glycerol 3-phosphate + CoA in the cytosol. Stearoyl-glycerol-3-phosphate O-acyltransferase, encoded by 525259.3.peg.2560 and 525259.3.peg.699. MetaNetX MNXR92341.
- 1,2-Diacyl-sn-glycerol (dioctadecanoyl, n-C18:0) + UDPglucose → H+ + Monoglucosyl-1,2 distearoylglycerol + UDP in the cytosol. Stearoyl-UDP-glucosyltransferase monoglucosyl, encoded by 525259.3.peg.1463. MetaNetX MNXR94335.
- Monoglucosyl-1,2 distearoylglycerol + UDPglucose → Diglucosyl-1,2 distearoylglycerol + H+ + UDP in the cytosol. Stearoyl-UDP-glucosyltransferase diglucosyl, encoded by 525259.3.peg.1463. MetaNetX MNXR80518.
- Glycerol 3-phosphate + Tetradecanoyl-CoA (n-C14:0CoA) ⇌ 1-tetradecanoyl-sn-glycerol 3-phosphate + CoA in the cytosol. Tetradecanoyl-CoA(myristoyl)-glycerol-3-phosphate O-acyltransferase, encoded by 525259.3.peg.2560 and 525259.3.peg.699. MetaNetX MNXR28660.
- dTDP-4-dehydro-6-deoxy-alpha-D-glucose(2-) → dTDP-4-dehydro-6-deoxy-L-mannose(2-) in the cytosol. DTDP-4-Dehydrorhamnose 3, 5-Epimerase (EC 5.1.3.13), encoded by 525259.3.peg.3290. MetaNetX MNXR74752.
- 24 D-alanine + 24 ATP + Myristoyllipoteichoic acid (n=24), linked, unsubstituted → 24 AMP + 24 H2O + Myristoyllipoteichoic acid (n=24), linked, D-alanine substituted + 24 Diphosphate in the cytosol. Myristoyl-lipoteichoic acid synthesis n=24 unlinked D-alanine substituted, encoded by 525259.3.peg.1327. MetaNetX MNXR94336.
- 24 D-alanine + 24 ATP + Palmitoyllipoteichoic acid (n=24), linked, unsubstituted → 24 AMP + 24 H2O + Palmitoyllipoteichoic acid (n=24), linked, D-alanine substituted + 24 Diphosphate in the cytosol. Palmitoyl-lipoteichoic acid synthesis n=24 unlinked D-alanine substituted, encoded by 525259.3.peg.1327. MetaNetX MNXR28773.
- 24 D-alanine + 24 ATP + Stearoyllipoteichoic acid (n=24), linked, unsubstituted → 24 AMP + 24 H2O + 24 Diphosphate + Stearoyllipoteichoic acid (n=24), linked, D-alanine substituted in the cytosol. Stearoyl-lipoteichoic acid synthesis n=24 unlinked D-alanine substituted, encoded by 525259.3.peg.1327. MetaNetX MNXR28775.
- Anteisopentadecanoyllipoteichoic acid (n=24), linked, unsubstituted + 24 D-alanine + 24 ATP → Anteisopentadecanoyllipoteichoic acid (n=24), linked, D-alanine substituted + 24 AMP + 24 H2O + 24 Diphosphate in the cytosol. Anteisopentadecanoyl-lipoteichoic acid synthesis n=24 unlinked D-alanine substituted, encoded by 525259.3.peg.1327. MetaNetX MNXR80543.
- Anteisoheptadecanoyllipoteichoic acid (n=24), linked, unsubstituted + 24 D-alanine + 24 ATP → Anteisoheptadecanoyllipoteichoic acid (n=24), linked, D-alanine substituted + 24 AMP + 24 H2O + 24 Diphosphate in the cytosol. Anteisoheptadecanoyl-lipoteichoic acid synthesis n=24 unlinked D-alanine substituted, encoded by 525259.3.peg.1327. MetaNetX MNXR28777.
- 24 D-alanine + 24 ATP + Isotetradecanoyllipoteichoic acid (n=24), linked, unsubstituted → 24 AMP + 24 H2O + Isotetradecanoyllipoteichoic acid (n=24), linked, D-alanine substituted + 24 Diphosphate in the cytosol. Isotetradecanoyl-lipoteichoic acid synthesis n=24 unlinked D-alanine substituted, encoded by 525259.3.peg.1327. MetaNetX MNXR28778.
- 24 D-alanine + 24 ATP + Isopentadecanoyllipoteichoic acid (n=24), linked, unsubstituted → 24 AMP + 24 H2O + Isopentadecanoyllipoteichoic acid (n=24), linked, D-alanine substituted + 24 Diphosphate in the cytosol. Isopentadecanoyl-lipoteichoic acid synthesis n=24 unlinked D-alanine substituted, encoded by 525259.3.peg.1327. MetaNetX MNXR28779.
- 24 D-alanine + 24 ATP + Isohexadecanoyllipoteichoic acid (n=24), linked, unsubstituted → 24 AMP + 24 H2O + Isohexadecanoyllipoteichoic acid (n=24), linked, D-alanine substituted + 24 Diphosphate in the cytosol. Isohexadecanoyl-lipoteichoic acid synthesis n=24 unlinked D-alanine substituted, encoded by 525259.3.peg.1327. MetaNetX MNXR28781.
- 24 D-alanine + 24 ATP + Isoheptadecanoyllipoteichoic acid (n=24), linked, unsubstituted → 24 AMP + 24 H2O + Isoheptadecanoyllipoteichoic acid (n=24), linked, D-alanine substituted + 24 Diphosphate in the cytosol. Isoheptadecanoyl-lipoteichoic acid synthesis n=24 unlinked D-alanine substituted, encoded by 525259.3.peg.1327. MetaNetX MNXR28776.
- H+ + NADPH + UDP-N-acetyl-3-O-(1-carboxyvinyl)-D-glucosamine → NADP+ + UDP-N-acetylmuramate in the cytosol. UDP-N-acetylenolpyruvoylglucosamine reductase (EC 1.1.1.158), encoded by 525259.3.peg.1124. MetaNetX MNXR55988.
- Farnesyl diphosphate + 8 Isopentenyl diphosphate → 8 Diphosphate + Undecaprenyl diphosphate in the cytosol. Undecaprenyl diphosphate synthase (EC 2.5.1.31), no gene assigned. MetaNetX MNXR55990.

Subsystem: Cell wall biosynthesis